Purine metabolism in an organism or community that the file does not name
Subsystem of SRR9205756.asm1 (Gibbons-Lab/2021_microbiome_course_data), a genome-scale metabolic model of an organism or community that the file does not name. It holds 11 reactions and 7 genes.
The model file names no subsystems; reactions are grouped by the subsystem or pathway that their identifiers have in BiGG, VMH, KEGG or MetaCyc, so a group may be only a fragment of its pathway.

1. DGTP:pyruvate 2-O-phosphotransferase, cytosol, EC 2.7.1.40
   DGDP + H+ + Phosphoenolpyruvate → DGTP + Pyruvate  (cytosol)
   Genes: k141_3_238
   Rhea 30791, 30792; KEGG R01858; MetaNetX MNXR95613

2. ANTDR
   ATP + Reduced FMN → DATP + FMN C17H19N4O9P + H2O  (cytosol)
   Genes: k141_33_28

3. AP3S
   ADP + ATP + 4 H+ → P1,P3-Bis(5-adenosyl) triphosphate + Diphosphate  (cytosol)
   Genes: k141_70_284

4. TPHAP
   H2O + P1,P3-Bis(5-adenosyl) triphosphate → ADP + AMP + 5 H+  (cytosol)

5. ATAH_1
   Allantoate + H2O ⇌ (-)-Ureidoglycolate + Urea  (cytosol)

6. Deoxyguanosine kinase, EC 2.7.1.113, 2.7.1.145, 2.7.1.74
   ATP + Deoxyguanosine → ADP + DGMP + H+  (cytosol)
   Genes: k141_33_12
   Rhea 19201, 19202; KEGG R01967; MetaNetX MNXR97323

7. GDPDPKE
   ATP + GTP + 6 H+ → AMP + PppGpp  (cytosol)
   Genes: k141_61_184

8. PPGPPDPE
   H2O + PppGpp → GTP + 7 H+ + Diphosphate  (cytosol)
   Genes: k141_61_184

9. Nucleoside diphosphate kinase  ATPIDP, EC 2.7.4.6
   ATP + IDP ⇌ ADP + ITP  (cytosol)
   Genes: k141_61_90 or k141_64_58
   Rhea 30347, 30348; KEGG R00722; MetaNetX MNXR101941

10. RNTR2_2
   Reduced FMN + GTP → DGTP + FMN C17H19N4O9P + H2O  (cytosol)
   Genes: k141_33_28

11. DATP:pyruvate O2-phosphotransferase Purine metabolism EC:2.7.1.40
   DADP + H+ + Phosphoenolpyruvate → DATP + Pyruvate  (cytosol)
   Genes: k141_3_238
   Rhea 30727, 30728; KEGG R01138; MetaNetX MNXR97145